I46 (AGStecher/OMM12-Resource): mycolyl-arabinogalactan-peptidoglycan complex biosynthesis
Organism: [Clostridium] innocuum
4 reactions and 2 genes.

- UDP-glucose ⇌ UDP-galactose in the cytosol. UDPglucose 4-epimerase (EC 5.1.3.2), encoded by QQR24878_1.
- UDP-galactose ⇌ UDP-D-galacto-1,4-furanose in the cytosol. UDP-D-galactopyranose furanomutase (EC 5.4.99.9), encoded by QQR24842_1.
- UDP-N-acetylglucosamine ⇌ UDP-N-acetyl-D-galactosamine in the cytosol. UDP-N-acetyl-D-glucosamine 4-epimerase (EC 5.1.3.7), encoded by QQR24878_1.
- dTDPglucose ⇌ dTDP-galactose in the cytosol. dTDPglucose 4-epimerase (EC 5.1.3.2), encoded by QQR24878_1.

Genes: QQR24878_1, QQR24842_1